# Starch and sucrose metabolism - Rhizobium sp. WYJ-E13
KEGG pathway rhiw00500
Organism: Rhizobium sp. WYJ-E13 (Prokaryotes > Bacteria > Alphaproteobacteria > Rhizobium)
The steps and any description are KEGG's general ones. This genome's genes are matched to them by orthology.
Class: Metabolism > Carbohydrate metabolism

Trehalose biosynthesis, D-glucose-1P => trehalose (module M00565, complete in this genome)
1. D-Glucose 1-phosphate => ADP-glucose. ATP + D-Glucose 1-phosphate <=> Diphosphate + ADP-glucose (R00948, EC 2.7.7.27). Catalysed by glucose-1-phosphate adenylyltransferase: glgC (KQ933_16755).
2. ADP-glucose => Amylose. ADP-glucose + Amylose <=> ADP + Amylose (R02421, EC 2.4.1.21). Catalysed by starch synthase: glgA (KQ933_16760).
3. Amylose <=> Starch (R02110, EC 2.4.1.18). Catalysed by 1,4-alpha-glucan branching enzyme: glgB (KQ933_16750).
4. Starch => Maltodextrin. Starch + n H2O <=> (n+1) Maltodextrin (R11261, EC 3.2.1.68). Catalysed by isoamylase: glgX (KQ933_27715).
5. Maltodextrin <=> 1-alpha-D-[(1->4)-alpha-D-Glucosyl](n-1)-alpha-D-glucopyranoside (R01824, EC 5.4.99.15). Catalysed by (1->4)-alpha-D-glucan 1-alpha-D-glucosylmutase: treY (KQ933_29260).
6. 1-alpha-D-[(1->4)-alpha-D-Glucosyl](n-1)-alpha-D-glucopyranoside => alpha,alpha-Trehalose. 1-alpha-D-[(1->4)-alpha-D-Glucosyl](n-1)-alpha-D-glucopyranoside + H2O <=> alpha,alpha-Trehalose + Maltodextrin (R11256, EC 3.2.1.141). Catalysed by maltooligosyltrehalose trehalohydrolase: treZ (KQ933_27655).

Glycogen degradation, glycogen => glucose-6P (module M00855, partly present)
1. Starch => D-Glucose 1-phosphate. Starch + Orthophosphate <=> Amylose + D-Glucose 1-phosphate (R02111, EC 2.4.1.1). Catalysed by glycogen phosphorylase: KQ933_16745; glycogen debranching enzyme: glgX (KQ933_16770).
2. D-Glucose 1-phosphate <=> D-Glucose 6-phosphate (R08639, EC 5.4.2.2). Catalysed by phosphoglucomutase: KQ933_16765.

Further reactions
D-Glucose 1-phosphate => UDP-glucose. UTP + D-Glucose 1-phosphate <=> Diphosphate + UDP-glucose (R00289, EC 2.7.7.9). Catalysed by UTP--glucose-1-phosphate uridylyltransferase: galU (KQ933_16590).
D-Glucose 1-phosphate => CDP-glucose. CTP + D-Glucose 1-phosphate <=> Diphosphate + CDP-glucose (R00956, EC 2.7.7.33). Catalysed by glucose-1-phosphate cytidylyltransferase: rfbF (KQ933_21000).
D-Glucose => D-Glucose 6-phosphate. ATP + D-Glucose <=> ADP + D-Glucose 6-phosphate (R00299, EC 2.7.1.2). Catalysed by glucokinase: KQ933_20490, KQ933_29775; glucokinase: KQ933_28555.
D-Glucose 6-phosphate <=> D-Fructose 6-phosphate (R00771, EC 5.3.1.9). Catalysed by glucose-6-phosphate isomerase: pgi (KQ933_00545).
UDP-glucose + D-Glucose 6-phosphate => alpha,alpha'-Trehalose 6-phosphate. UDP-glucose + alpha-D-Glucose 6-phosphate <=> UDP + alpha,alpha'-Trehalose 6-phosphate (R02737, EC 2.4.1.15). Catalysed by trehalose 6-phosphate synthase: otsA (KQ933_21415).
alpha,alpha'-Trehalose 6-phosphate => alpha,alpha-Trehalose. alpha,alpha'-Trehalose 6-phosphate + H2O <=> alpha,alpha-Trehalose + Orthophosphate (R02778, EC 3.1.3.12). Catalysed by trehalose 6-phosphate phosphatase: otsB (KQ933_21420).
Cellobiose => D-Glucose. Cellobiose + H2O <=> 2 D-Glucose (R00306, EC 3.2.1.21). Catalysed by beta-glucosidase: KQ933_17020.
Cellulose => Cellodextrin. Cellulose + H2O <=> Cellulose + Cellodextrin (R11307, EC 3.2.1.4). Catalysed by endoglucanase: KQ933_20935.
Cellodextrin => Cellobiose + D-Glucose. Cellodextrin + (n-2) H2O <=> (n-2) D-Glucose + Cellobiose (R02887, EC 3.2.1.21). Catalysed by beta-glucosidase: KQ933_17020.
Cellodextrin <=> Cellobiose (R11308, EC 3.2.1.4). Catalysed by endoglucanase: KQ933_20935.
Starch => D-Glucose. Starch + H2O <=> D-Glucose + Starch (R01790, EC 3.2.1.3). Catalysed by glucoamylase: KQ933_08425.
Maltose => D-Glucose. Maltose + H2O <=> 2 D-Glucose (R00028, EC 3.2.1.20). Catalysed by alpha-glucosidase: KQ933_01525, KQ933_13930.
Dextrin => D-Glucose. Dextrin + H2O <=> D-Glucose + Dextrin (R01791, EC 3.2.1.3). Catalysed by glucoamylase: KQ933_08425.
Sucrose => D-Glucose + D-Fructose. Sucrose + H2O <=> D-Fructose + D-Glucose (R00801, EC 3.2.1.20). Catalysed by alpha-glucosidase: KQ933_01525, KQ933_13930.
D-Fructose => D-Fructose 6-phosphate. ATP + D-Fructose <=> ADP + D-Fructose 6-phosphate (R00760, EC 2.7.1.4). Catalysed by fructokinase: KQ933_00535.
beta-D-Glucoside => D-Glucose. beta-D-Glucoside + H2O <=> D-Glucose + ROH (R03527, EC 3.2.1.21). Catalysed by beta-glucosidase: KQ933_17020.

Modules complete in this genome
Trehalose biosynthesis, D-glucose-1P => trehalose (M00565)
Glycogen biosynthesis, glucose-1P => glycogen/starch (M00854)
